trehalose degradation IV in Streptococcus danieliae
Subsystem of Streptococcus_danieliae_DSM22233.comb (thh32/MiMiC2), a genome-scale metabolic model of Streptococcus danieliae. It holds 3 reactions and 1 gene.
The model file names no subsystems; reactions are grouped by the subsystem or pathway that their identifiers have in BiGG, VMH, KEGG or MetaCyc, so a group may be only a fragment of its pathway.

1. ATP:D-glucose 6-phosphotransferase, EC 2.7.1.1, 2.7.1.2
   ATP + D-Glucose → H+ + ADP + D-glucose-6-phosphate  (cytosol)
   Genes: NODE_93_length_2207_cov_1.277465_1062_139
   KEGG R00299; MetaNetX MNXR100612

2. ATP:beta-D-glucose 6-phosphotransferase, EC 2.7.1.1, 2.7.1.2
   ATP + beta-D-Glucose → H+ + ADP + beta-D-Glucose 6-phosphate  (cytosol)
   Genes: NODE_93_length_2207_cov_1.277465_1062_139
   KEGG R01600; MetaNetX MNXR107081

3. ATP:alpha-D-glucose 6-phosphotransferase, EC 2.7.1.1, 2.7.1.2
   ATP + ALPHA-D-GLUCOSE → H+ + ADP + 6-O-phosphonato-alpha-D-glucopyranose  (cytosol)
   Genes: NODE_93_length_2207_cov_1.277465_1062_139